One subsystem of KBase model GCF_001267175.1, a genome-scale metabolic model of Thiopseudomonas alkaliphila: 3 reactions and 2 genes.
The model file names no subsystems; reactions are grouped by the subsystem or pathway that their identifiers have in BiGG, VMH, KEGG or MetaCyc, so a group may be only a fragment of its pathway.

1. H2Ot5
   H2O [cytosol] → H2O [extracellular space]

2. GLUt2
   L-Glutamate [extracellular space] + H+ [extracellular space] ⇌ L-Glutamate [cytosol] + H+ [cytosol]
   Genes: AKN87_RS10390

3. L-lysine transport out via proton antiport reversible
   L-Lysine [cytosol] + H+ [extracellular space] ⇌ L-Lysine [extracellular space] + H+ [cytosol]
   Genes: AKN87_RS07570

Subsystem: Transport, Vacuolar